Aminobenzoate degradation in Lactiplantibacillus plantarum
Subsystem of Lactobacillus plantarum strain FlyG10.1.5 (Tjmoutinho/Lactobacillus), a genome-scale metabolic model of Lactiplantibacillus plantarum. It holds 3 reactions and 2 genes.
The model file names no subsystems; reactions are grouped by the subsystem or pathway that their identifiers have in BiGG, VMH, KEGG or MetaCyc, so a group may be only a fragment of its pathway.

1. Acylamide aminohydrolase, EC 3.5.1.4
   H2O + Benzamide → NH3 + Benzoate  (cytosol)
   Genes: 1590_._607_._peg_._1259

2. rxn03721, EC 3.1.8.1
   H2O + DNTP ⇌ H+ + PNP + DETP  (cytosol)
   Genes: 1590_._607_._peg_._961

3. rxn03837, EC 3.1.8.1
   H2O + Paraoxon ⇌ H+ + PNP + Diethylphosphoric acid  (cytosol)
   Genes: 1590_._607_._peg_._961